One subsystem of 2104.464 (emmamglass/PATHGENN), a genome-scale metabolic model of Mycoplasmoides pneumoniae: 5 reactions and 3 genes.
The model file names no subsystems; reactions are grouped by the subsystem or pathway that their identifiers have in BiGG, VMH, KEGG or MetaCyc, so a group may be only a fragment of its pathway.
Identifiers like mpn:MPN483 are KEGG genes, often of other species, which seem to stand in for this genome's matching genes.

1. UDPglucose:1,2-diacylglycerol 3-D-glucosyltransferase, EC 2.4.1.157, 2.4.1.336
   1,2-Diacyl-sn-glycerol + UDP-glucose <=> Glcbeta1->3acyl2Gro + UDP  (cytosol)
   Genes: mpn:MPN483

2. Diglucosyl diacylglycerol synthase, EC 2.4.1.-, 2.4.1.315
   Glcbeta1->3acyl2Gro + UDP-glucose <=> Diglucosyl-diacylglycerol + UDP  (cytosol)
   Genes: mpn:MPN483

3. ATP:glycerol 3-phosphotransferase, EC 2.7.1.30
   Glycerol + ATP <=> Glycerol-3-phosphate + ADP + H+  (cytosol)
   Genes: mpm:MPNA0500

4. Diacylglycerol Acylhydrolase, EC 3.1.1.3, 3.1.1.79
   H2O + 1,2-Diacyl-sn-glycerol <=> Carboxylic acid + Glyceride + H+  (cytosol)
   Genes: uue:UUR10_0021

5. Triacylglycerol acylhydrolase, EC 3.1.1.3
   Triglyceride + H2O <=> 1,2-Diacyl-sn-glycerol + Fatty acid + H+  (cytosol)
   Genes: uue:UUR10_0021

Genes: mpn:MPN483, mpm:MPNA0500, uue:UUR10_0021

Subsystem: Glycerolipid metabolism